AGORA2 Streptococcus pneumoniae SPNA45: Exchange/demand reaction
Organism: Streptococcus pneumoniae SPNA45
155 reactions and 111 genes.

- ATP + Water => ADP + proton + hydrogenphosphate in the cytosol. Demand for ATP, Cytosolic, no gene assigned. MetaNetX MNXR892.
- => DNA replication in the cytosol. DNA replication, encoded by SPNA45_RS06990 and SPNA45_RS06335 and SPNA45_RS05450 and SPNA45_RS07685 and unknown gene and (SPNA45_RS01780 or SPNA45_RS03910) and SPNA45_RS05205 and SPNA45_RS05280 and SPNA45_RS03095 and SPNA45_RS06615 and SPNA45_RS07760 and SPNA45_RS07905 and SPNA45_RS02965 and SPNA45_RS07885 and unknown gene and SPNA45_RS06120 and SPNA45_RS02260 and SPNA45_RS06545 and SPNA45_RS00010 and SPNA45_RS06535 and SPNA45_RS00005 and SPNA45_RS02255 and SPNA45_RS06765.
- => Protein biosynthesis in the cytosol. Protein biosynthesis, encoded by SPNA45_RS09060 and SPNA45_RS10095 and SPNA45_RS10045 and SPNA45_RS09855 and SPNA45_RS08530 and SPNA45_RS00535 and SPNA45_RS06165 and SPNA45_RS04830 and SPNA45_RS10120 and SPNA45_RS03905 and SPNA45_RS09860 and SPNA45_RS02970 and SPNA45_RS09065 and SPNA45_RS04225 and SPNA45_RS08275 and SPNA45_RS10105 and SPNA45_RS03900 and SPNA45_RS08455 and SPNA45_RS10160 and SPNA45_RS10170 and SPNA45_RS10135 and SPNA45_RS10050 and SPNA45_RS07115 and SPNA45_RS05870 and SPNA45_RS00765 and SPNA45_RS10070 and SPNA45_RS11470 and SPNA45_RS08540 and SPNA45_RS07120 and SPNA45_RS04530 and (SPNA45_RS07180 or SPNA45_RS01220 or SPNA45_RS00425) and SPNA45_RS08595 and SPNA45_RS00625 and SPNA45_RS04680 and SPNA45_RS09930 and SPNA45_RS06240 and SPNA45_RS11540 and SPNA45_RS10080 and SPNA45_RS06465 and SPNA45_RS00725 and SPNA45_RS10850 and SPNA45_RS03350 and SPNA45_RS03515 and SPNA45_RS10090 and SPNA45_RS09175 and SPNA45_RS10145 and SPNA45_RS05030 and SPNA45_RS05060 and SPNA45_RS00430 and SPNA45_RS10150 and SPNA45_RS09735 and SPNA45_RS03495 and SPNA45_RS10100 and SPNA45_RS03915 and SPNA45_RS00055 and SPNA45_RS10155 and SPNA45_RS10115 and SPNA45_RS07860 and SPNA45_RS10130 and SPNA45_RS10085 and SPNA45_RS10125 and SPNA45_RS11415 and SPNA45_RS00495 and SPNA45_RS07850 and SPNA45_RS01385 and SPNA45_RS09070 and SPNA45_RS09740 and SPNA45_RS09045 and SPNA45_RS10110 and SPNA45_RS10040 and SPNA45_RS04825 and SPNA45_RS10165 and SPNA45_RS10030 and SPNA45_RS10140 and SPNA45_RS04230 and unknown gene and SPNA45_RS10075.
- => RNA transcription in the cytosol. RNA transcription, encoded by SPNA45_RS03830 and SPNA45_RS06190 and unknown gene and SPNA45_RS05275 and SPNA45_RS05410 and SPNA45_RS07690 and SPNA45_RS10035 and SPNA45_RS08675 and unknown gene and SPNA45_RS01545 and SPNA45_RS05415 and SPNA45_RS01540 and SPNA45_RS01060.
Boundary reactions, cytosol, leaves the system: 5-deoxyribose; 5-Methylthio-D-ribose; Hydroquinone; Sodium; L-homocysteine; Ubiquinol-8; teichuronic acid (GlcA + GalNac, 45 repeating unit).
Boundary reactions, cytosol, both ways: 4,5-dihydroxy-2,3-pentanedione; Produced biomass; Peptidoglycan polymer (n-1 subunits).
Boundary reactions, extracellular space, both ways: meso-2,6-Diaminoheptanedioate; 4-Aminobenzoate; 4-Amino-5-hydroxymethyl-2-methylpyrimidine; 7-Aminoclonazepam; Tyr-194 of apo-glycogenin protein (primer for glycogen synthesis); Acetate; Acetaldehyde; N-acetyl-D-glucosamine; N-acetylneuraminate; Adenine; Adenosylcobalamin; L-alanine; L-alanyl-L-aspartate; L-alanyl-L-glutamine; L-alanyl-L-glutamate; L-alanylglycine; L-alanyl-L-histidine; L-alanyl-L-leucine; L-alanyl-L-threonine; 7-Amino Nitrozepam; L-arabinose; Arbutin; L-arginine; L-asparagine; L-aspartate; Biotin; calcium(2+); Cadmium; cellobiose; L-cysteinylglycine; Chloramphenicol; Chloride; Carbon dioxide; Co2+; Cu2+; L-cysteine; Clonazepam; Gemcitabine; 2,2-Difluorodeoxyuridine; Ethanol; formaldehyde; Fe2+; Fe3+; Folate; Formate; D-Fructose; D-Galactose; galactitol; D-Glucosamine; D-glucose; D-glucuronate; L-glutamine; L-glutamate; Glycine; Glycyl-L-asparagine; Glycyl-L-aspartate; glycine betaine; Glycerol; Gly-Cys; Glycyl-L-glutamine; Glycyl-L-glutamate; glycogen, structure 2 (glycogenin-1,6-{7[1,4-Glc], 4[1,4-Glc]}); glycogen, structure 4 (glycogenin-1,6-{2[1,4-Glc], [1,4-Glc]}); glycogen, structure 5 (glycogenin-2[1,4-Glc]); Glycylleucine; Glycyl-L-methionine; Glycylphenylalanine; Glycylproline; Glycyl-L-tyrosine; proton; Water; Hydrogen sulfide; hyaluronan; hyaluronan degradation product 1; hyaluronan biosynthesis, precursor 1; Hg2+; L-histidine; L-isoleucine; Chicory inulin; potassium; Kestose (2 fru, 1 glc inulin-type fructo-oligosaccharide); Kestopentaose (4 fru, 1 glc inulin-type fructo-oligosaccharide); Kestotetraose (3 fru, 1 glc inulin-type fructo-oligosaccharide); L-lactate; Lactulose; Lactose; L-leucine; L-lysine; Maltose; Maltohexaose; maltotriose; D-Mannose; mannotriose (beta-1,4); D-Methionine; L-methionine; L-methionyl-L-alanine; L-methionine-R-sulfoxide; L-Methionine Sulfoxide; magnesium; Mn2+; D-Mannitol; Menaquinone 7; Sodium; Nicotinate; Nicotinamide; Nitrosochloramphenicol; Ammonium; NMN; Nitrate; Nitrazepam, Benzalin, Neozepam; O2; Ornithine; Lead; L-phenylalanine; Protoheme; hydrogenphosphate; (R)-Pantothenate; L-proline; Putrescine; Pyridoxine; Ubiquinone-8; Raffinose; Riboflavin; Salicin; D-glucitol; sulfate; Spermidine; Succinate; Sucrose; Thiamin; L-threonine; trimethylamine; Trimethylamine N-oxide; Trehalose; L-tryptophan; L-tyrosine; uracil; L-valine; Xanthine; aldehydo-D-xylose; Zinc.